Methionine and cysteine metabolism in Enterococcus faecalis B2867
Subsystem of AGORA2 Enterococcus faecalis B2867, a genome-scale metabolic model of Enterococcus faecalis B2867, version 2.01. It holds 11 reactions and 16 genes.

1. S-adenosylhomocysteine nucleosidase reversible (AHCYSNS_r), EC 3.2.2.9
   S-Adenosyl-L-homocysteine + H2O <-> Adenine + S-Ribosyl-L-homocysteine  (cytosol)
   Genes: SOS_RS14610 and SOS_RS14610

2. S-ribosylhomocysteine cleavage enzyme (RHCCE), EC 4.4.1.21
   S-Ribosyl-L-homocysteine -> 4,5-dihydroxy-2,3-pentanedione + L-homocysteine  (cytosol)
   Genes: SOS_RS07810

3. Cystathionine Beta-Synthase (CYSTS), EC 4.2.1.22
   L-homocysteine + L-serine -> L-cystathionine + H2O  (cytosol)
   Genes: 1157393.3.1612_5.peg or 1157393.3.281_8.peg

4. Cystathionine G-Lyase (CYSTGL), EC 4.4.1.1
   L-cystathionine + H2O -> 2-Oxobutanoate + L-cysteine + Ammonium  (cytosol)
   Genes: SOS_RS19635

5. Cysteine Desulfhydrase (CYSDS), EC 4.4.1.1
   L-cysteine + H2O -> Hydrogen sulfide + Ammonium + Pyruvate  (cytosol)
   Genes: SOS_RS19635 or (SOS_RS15590 or SOS_RS17905)

6. cysteine synthase (CYSS), EC 2.5.1.47
   O-Acetyl-L-serine + Hydrogen sulfide -> Acetate + L-cysteine + H+  (cytosol)
   Genes: 1157393.3.1612_5.peg or 1157393.3.281_8.peg

7. cysteine synthase (Thiosulfate) (CYSS3r), EC 2.5.1.47
   O-Acetyl-L-serine + Reduced thioredoxin + thiosulfate(2-) <-> Acetate + L-cysteine + H+ + Sulfite + Oxidized thioredoxin  (cytosol)
   Genes: SOS_RS09760

8. L-methionine-S-oxide reductase, reversible (METSOXR1r), EC 1.8.4.13, 1.8.4.14
   L-Methionine Sulfoxide + Reduced thioredoxin <-> H2O + L-methionine + Oxidized thioredoxin  (cytosol)
   Genes: SOS_RS10215

9. Methionine Adenosyltransferase (METAT), EC 2.5.1.6
   ATP + H2O + L-methionine -> S-Adenosyl-L-methionine + phosphate + Diphosphate  (cytosol)
   Genes: SOS_RS05830

10. Serine acetyltransferase (EC 2.3.1.30) (SERATi)
   Acetyl-CoA + L-serine -> O-Acetyl-L-serine + CoA  (cytosol)
   Genes: 1157393.3.1179_3.peg or 1157393.3.91_1.peg

11. L-Serine Ammonia-Lyase Ec:4.3.1.17 (r0060)
   L-serine -> Ammonium + Pyruvate  (cytosol)
   Genes: (SOS_RS18840 or SOS_RS14725) and (SOS_RS14730 or SOS_RS18845)

Genes: SOS_RS14610, SOS_RS19635, SOS_RS15590, SOS_RS17905, 1157393.3.1612_5.peg, 1157393.3.281_8.peg, SOS_RS09760, SOS_RS05830, SOS_RS10215, SOS_RS07810, 1157393.3.1179_3.peg, 1157393.3.91_1.peg, SOS_RS18840, SOS_RS14725, SOS_RS14730, SOS_RS18845